AGORA2 Streptococcus pneumoniae SP18 BS74: Vitamin B6 metabolism
Organism: Streptococcus pneumoniae SP18 BS74
3 reactions and 4 genes.

reaction | equation | compartment | EC | gene rule | PMID
4-Hydroxy-L-threonine synthase | Water + O-Phospho-4-hydroxy-L-threonine => 4-Hydroxy-L-threonine + hydrogenphosphate | cytosol | 4.2.3.1 | CGSSP18BS74_RS22325 | -
Pyridoxine biosynthesis glutamine amidotransferase | Glyceraldehyde 3-phosphate + L-glutamine + D-ribulose 5-phosphate(2-) => L-glutamate + 3 Water + proton + hydrogenphosphate + Pyridoxal 5-phosphate | cytosol | 2.4.2.- | CGSSP18BS74_RS20100 or CGSSP18BS74_RS20095 | -
Pyridoxal Kinase | ATP + Pyridoxal => ADP + proton + Pyridoxal 5-phosphate | cytosol | 2.7.1.35 | 406561.5.1010_12.peg | -

Genes: CGSSP18BS74_RS22325, CGSSP18BS74_RS20100, CGSSP18BS74_RS20095, 406561.5.1010_12.peg